One subsystem of SRR9205879.asm1 (Gibbons-Lab/2021_microbiome_course_data), a genome-scale metabolic model of an organism or community that the file does not name: 128 reactions and 113 genes.
The model file names no subsystems; reactions are grouped by the subsystem or pathway that their identifiers have in BiGG, VMH, KEGG or MetaCyc, so a group may be only a fragment of its pathway.

1. 4-amino-4-deoxychorismate synthase, EC 2.6.1.85
   Chorismate + L-Glutamine → 4-amino-4-deoxychorismate + L-Glutamate  (cytosol)
   Genes: k141_10_79 or k141_10_80 or k141_64_40 or (k141_10_79 and k141_10_80) or (k141_10_80 and k141_64_40)

2. 4-aminobenzoate synthase, EC 4.1.3.38
   4-amino-4-deoxychorismate → 4-Aminobenzoate + H+ + Pyruvate  (cytosol)
   Genes: k141_64_40

3. Dihydropteroate synthase, EC 2.5.1.15
   4-Aminobenzoate + 6-hydroxymethyl-dihydropterin pyrophosphate → Dihydropteroate + Diphosphate  (cytosol)
   Genes: k141_49_440

4. Dihydrofolate synthase, EC 6.3.2.12, 6.3.2.17
   ATP + Dihydropteroate + L-Glutamate → ADP + 7,8-Dihydrofolate + H+ + Phosphate  (cytosol)
   Genes: k141_55_94

5. Dihydrofolate reductase, EC 1.5.1.3
   7,8-Dihydrofolate + H+ + NADPH ⇌ NADP+ + 5,6,7,8-Tetrahydrofolate  (cytosol)
   Genes: k141_14_204 or k141_14_205 or k141_58_17

6. 1-deoxy-D-xylulose 5-phosphate synthase, EC 2.2.1.7
   Glyceraldehyde 3-phosphate + H+ + Pyruvate → CO2 + 1-deoxy-D-xylulose 5-phosphate  (cytosol)
   Genes: k141_21_112 or k141_49_64

7. 1-deoxy-D-xylulose reductoisomerase, EC 1.1.1.267
   1-deoxy-D-xylulose 5-phosphate + H+ + NADPH → 2-C-methyl-D-erythritol 4-phosphate + NADP+  (cytosol)
   Genes: k141_14_171

8. 2-C-methyl-D-erythritol 4-phosphate cytidylyltransferase, EC 2.7.7.60
   2-C-methyl-D-erythritol 4-phosphate + CTP + H+ → 4-(cytidine 5'-diphospho)-2-C-methyl-D-erythritol + Diphosphate  (cytosol)
   Genes: k141_2_7 or k141_36_120

9. 4-(cytidine 5'-diphospho)-2-C-methyl-D-erythritol kinase, EC 2.7.1.148
   4-(cytidine 5'-diphospho)-2-C-methyl-D-erythritol + ATP → 2-phospho-4-(cytidine 5'-diphospho)-2-C-methyl-D-erythritol + ADP + H+  (cytosol)
   Genes: k141_10_12

10. 2-C-methyl-D-erythritol 2,4-cyclodiphosphate synthase, EC 4.6.1.12
   2-phospho-4-(cytidine 5'-diphospho)-2-C-methyl-D-erythritol → 2-C-methyl-D-erythritol 2,4-cyclodiphosphate + CMP  (cytosol)
   Genes: k141_36_120

11. 2C-methyl-D-erythritol 2,4 cyclodiphosphate dehydratase
   2-C-methyl-D-erythritol 2,4-cyclodiphosphate + NADH → 1-hydroxy-2-methyl-2-(E)-butenyl 4-diphosphate + H2O + NAD+  (cytosol)
   Genes: k141_59_31

12. 1-hydroxy-2-methyl-2-(E)-butenyl 4-diphosphate reductase (dmpp), EC 1.17.1.2
   1-hydroxy-2-methyl-2-(E)-butenyl 4-diphosphate + H+ + NADH → Dimethylallyl diphosphate + H2O + NAD+  (cytosol)
   Genes: k141_11_67 or k141_14_217

13. Dimethylallyltranstransferase, EC 2.5.1.1
   Dimethylallyl diphosphate + Isopentenyl diphosphate → Geranyl diphosphate + Diphosphate  (cytosol)
   Genes: k141_14_214 or k141_1_17

14. Geranyltranstransferase, EC 2.5.1.10
   Geranyl diphosphate + Isopentenyl diphosphate → Farnesyl diphosphate + Diphosphate  (cytosol)
   Genes: k141_14_214 or k141_1_17 or k141_49_393

15. Octaprenyl pyrophosphate synthase, EC 2.5.1.90
   Farnesyl diphosphate + 5 Isopentenyl diphosphate → All-trans-Octaprenyl diphosphate + 5 Diphosphate  (cytosol)
   Genes: k141_1_17

16. 1,4-dihydroxy-2-naphthoate octaprenyltransferase, EC 2.5.1.74
   1,4-Dihydroxy-2-naphthoate + H+ + All-trans-Octaprenyl diphosphate → 2-Demethylmenaquinol 8 + CO2 + Diphosphate  (cytosol)
   Genes: k141_14_182

17. S-adenosylmethione:2-demthylmenaquinole methyltransferase (menaquinone 8), EC 2.1.1.163
   2-Demethylmenaquinol 8 + S-Adenosyl-L-methionine → S-Adenosyl-L-homocysteine + H+ + Menaquinol 8  (cytosol)
   Genes: k141_49_25

18. Undecaprenyl diphosphate synthase, EC 2.5.1.31
   Farnesyl diphosphate + 8 Isopentenyl diphosphate + H+ → 8 Diphosphate + Undecaprenyl diphosphate  (cytosol)
   Genes: k141_49_393 or (k141_1_17 and k141_49_393)

19. 1-hydroxy-2-methyl-2-(E)-butenyl 4-diphosphate reductase (ipdp), EC 1.17.1.2
   1-hydroxy-2-methyl-2-(E)-butenyl 4-diphosphate + H+ + NADH → H2O + Isopentenyl diphosphate + NAD+  (cytosol)
   Genes: k141_11_67 or k141_14_217

20. Pyridoxine 5'-phosphate synthase
   1-deoxy-D-xylulose 5-phosphate + NAD+ + O-Phospho-4-hydroxy-L-threonine → CO2 + 2 H2O + H+ + NADH + Pyridoxine 5'-phosphate + Phosphate  (cytosol)
   Genes: k141_11_32 or k141_2_2 or (k141_11_32 and k141_2_2)

21. Pyridoxine 5'-phosphate oxidase, EC 1.4.3.5
   O2 + Pyridoxine 5'-phosphate → Hydrogen peroxide + Pyridoxal 5'-phosphate  (cytosol)
   Genes: k141_38_25

22. D-alanine transaminase
   D-Alanine + Pyridoxal 5'-phosphate → Pyridoxamine 5'-phosphate + Pyruvate  (cytosol)
   Genes: k141_64_131

23. Hypothetical enyme, EC 3.1.3.74
   H2O + Pyridoxamine 5'-phosphate → Phosphate + Pyridoxamine  (cytosol)

24. Pyridoxamine kinase, EC 2.7.1.35
   ATP + Pyridoxamine → ADP + H+ + Pyridoxamine 5'-phosphate  (cytosol)
   Genes: k141_14_77

25. Pyridoxamine 5'-phosphate oxidase, EC 1.4.3.5
   H2O + O2 + Pyridoxamine 5'-phosphate → Hydrogen peroxide + Ammonium + Pyridoxal 5'-phosphate  (cytosol)
   Genes: k141_38_25

26. Alanine transaminase
   L-Alanine + Pyridoxal 5'-phosphate → Pyridoxamine 5'-phosphate + Pyruvate  (cytosol)
   Genes: k141_64_131

27. Pyridoxal 5-phosphate phosphatase, EC 3.1.3.74
   H2O + Pyridoxal 5'-phosphate → Phosphate + Pyridoxal  (cytosol)
   Genes: k141_28_36

28. Pyridoxine 5-phosphate phosphatase, EC 3.1.3.74
   H2O + Pyridoxine 5'-phosphate → Phosphate + Pyridoxine  (cytosol)
   Genes: k141_28_36

29. Pyridoxine kinase, EC 2.7.1.35
   ATP + Pyridoxine → ADP + H+ + Pyridoxine 5'-phosphate  (cytosol)
   Genes: k141_14_77

30. Thiazole phosphate synthesis
   ATP + L-Cysteine + 1-deoxy-D-xylulose 5-phosphate + L-Tyrosine → 4-Hydroxy-benzyl alcohol + 4-Methyl-5-(2-phosphoethyl)-thiazole + L-Alanine + AMP + CO2 + H2O + H+ + Diphosphate  (cytosol)
   Genes: k141_14_338 or k141_46_32 or k141_46_36 or k141_49_607 or (k141_46_32 and k141_49_607) or (k141_46_32 and k141_46_33 and k141_46_36) or (k141_2_6 and k141_46_32 and k141_46_33 and k141_46_36) or (k141_46_32 and k141_46_33 and k141_46_36 and k141_46_38)

31. Thiamine-phosphate diphosphorylase, EC 2.5.1.3
   2-Methyl-4-amino-5-hydroxymethylpyrimidine diphosphate + 4-Methyl-5-(2-phosphoethyl)-thiazole + H+ → Diphosphate + Thiamin monophosphate  (cytosol)
   Genes: k141_46_37 or k141_64_22

32. Thiamine-phosphate kinase, EC 2.7.4.16
   ATP + Thiamin monophosphate → ADP + Thiamine diphosphate  (cytosol)
   Genes: k141_47_5

33. 2-oxoglutarate decarboxylase, EC 4.1.1.71
   2-Oxoglutarate + H+ + Thiamine diphosphate → CO2 + Succinate semialdehyde-thiamin diphosphate anion  (cytosol)
   Genes: k141_38_107

34. 2-succinyl-6-hydroxy-2,4-cyclohexadiene 1-carboxylate synthase
   Isochorismate + Succinate semialdehyde-thiamin diphosphate anion → 2-Succinyl-6-hydroxy-2,4-cyclohexadiene-1-carboxylate + Pyruvate + Thiamine diphosphate  (cytosol)
   Genes: k141_38_107

35. O-succinylbenzoate-CoA synthase, EC 4.2.1.113
   2-Succinyl-6-hydroxy-2,4-cyclohexadiene-1-carboxylate → H2O + O-Succinylbenzoate  (cytosol)

36. O-succinylbenzoate-CoA ligase, EC 6.2.1.26
   ATP + CoA + O-Succinylbenzoate → AMP + Diphosphate + O-Succinylbenzoyl-CoA  (cytosol)
   Genes: k141_13_51 or k141_38_46

37. 1,4-dihydroxy-2-napthoyl-CoA synthase
   H+ + O-Succinylbenzoyl-CoA → 1,4-dihydroxy-2-napthoyl-CoA + H2O  (cytosol)
   Genes: k141_38_105

38. 1,4-dihydroxy-2-napthoyl-CoA thioesterase
   1,4-dihydroxy-2-napthoyl-CoA + H2O → CoA + 1,4-Dihydroxy-2-naphthoate + H+  (cytosol)
   Genes: k141_38_109

39. Naphthoate synthase, EC 4.1.3.36
   O-Succinylbenzoyl-CoA → CoA + 1,4-Dihydroxy-2-naphthoate  (cytosol)
   Genes: k141_38_105

40. Thiamin pyrophosphatase, EC 3.6.1.-, 3.6.1.15
   H2O + Thiamine diphosphate → H+ + Phosphate + Thiamin monophosphate  (cytosol)
   Genes: k141_8_39

41. 8-amino-7-oxononanoate synthase, EC 2.3.1.47
   L-Alanine + H+ + Pimeloyl-CoA ⇌ 8-Amino-7-oxononanoate + CO2 + CoA  (cytosol)
   Genes: k141_12_51 or k141_46_159 or k141_55_108 or k141_64_390

42. Adenosylmethionine-8-amino-7-oxononanoate transaminase, EC 2.6.1.62
   8-Amino-7-oxononanoate + S-Adenosyl-L-methionine ⇌ S-Adenosyl-4-methylthio-2-oxobutanoate + 7,8-Diaminononanoate  (cytosol)
   Genes: k141_12_52

43. Dethiobiotin synthase, EC 6.3.3.3
   ATP + CO2 + 7,8-Diaminononanoate → ADP + Dethiobiotin + 3 H+ + Phosphate  (cytosol)
   Genes: k141_12_49

44. Biotin synthase (ala-L producing)
   L-Cysteine + Dethiobiotin ⇌ L-Alanine + Biotin + 2 H+  (cytosol)
   Genes: k141_12_52

45. Biotin synthase, EC 2.8.1.6
   Dethiobiotin + 2 Sulfur ⇌ Biotin + Hydrogen sulfide  (cytosol)
   Genes: k141_12_52

46. Biotin synthase, EC 2.8.1.6
   S-Adenosyl-L-methionine + Dethiobiotin + Sulfur → Biotin + 5'-Deoxyadenosine + H+ + L-Methionine  (cytosol)
   Genes: k141_12_52

47. 5'-deoxyadenosine nuclosidase
   5'-Deoxyadenosine + H2O → 5'-deoxyribose + Adenine  (cytosol)

48. DTBTST
   2 S-Adenosyl-L-methionine + Dethiobiotin + Sulfur → Biotin + 2 5'-Deoxyadenosine + 2 L-Methionine  (cytosol)
   Genes: k141_12_52

49. Glutamyl-tRNA synthetase, EC 6.1.1.17, 6.1.1.24
   ATP + L-Glutamate + TRNA (Glu) → AMP + L-Glutamyl-tRNA(Glu) + Diphosphate  (cytosol)
   Genes: k141_21_73 or k141_55_22

50. Glutamyl-tRNA reductase, EC 1.2.1.70
   L-Glutamyl-tRNA(Glu) + H+ + NADPH → L-Glutamate 1-semialdehyde + NADP+ + TRNA (Glu)  (cytosol)

51. Glutamate-1-semialdehyde aminotransferase, EC 5.4.3.8
   L-Glutamate 1-semialdehyde ⇌ 5-Amino-4-oxopentanoate  (cytosol)
   Genes: k141_42_10

52. Porphobilinogen synthase, EC 4.2.1.24
   2 5-Amino-4-oxopentanoate → 2 H2O + H+ + Porphobilinogen  (cytosol)

53. Hydroxymethylbilane synthase, EC 2.5.1.61, 4.3.1.8
   H2O + 4 Porphobilinogen → Hydroxymethylbilane + 4 Ammonium  (cytosol)

54. Uroporphyrinogen-III synthase, EC 4.2.1.75
   Hydroxymethylbilane → H2O + Uroporphyrinogen III  (cytosol)
   Genes: k141_46_46

55. Uroporphyrinogen methyltransferase, EC 2.1.1.107
   2 S-Adenosyl-L-methionine + Uroporphyrinogen III → 2 S-Adenosyl-L-homocysteine + Dihydrosirohydrochlorin + H+  (cytosol)
   Genes: k141_46_46

56. Sirohydrochlorin dehydrogenase (NAD), EC 1.3.1.76
   Dihydrosirohydrochlorin + NAD+ → H+ + NADH + Sirohydrochlorin  (cytosol)
   Genes: k141_46_46

57. Sirohydrochlorin ferrochelatase, EC 4.99.1.4
   Fe2+ + Sirohydrochlorin → 3 H+ + Siroheme  (cytosol)
   Genes: k141_46_46

58. Uroporphyrinogen decarboxylase (uroporphyrinogen III), EC 4.1.1.37
   4 H+ + Uroporphyrinogen III → 4 CO2 + Coproporphyrinogen III  (cytosol)

59. Coproporphyrinogen oxidase (O2 required), EC 1.3.3.3
   Coproporphyrinogen III + 2 H+ + O2 → 2 CO2 + 2 H2O + Protoporphyrinogen IX  (cytosol)
   Genes: k141_14_315 or k141_64_474

60. Protoporphyrinogen oxidase (aerobic), EC 1.3.3.4
   1.5 O2 + Protoporphyrinogen IX → 3 H2O + Protoporphyrin  (cytosol)
   Genes: k141_49_390

61. Ferrochelatase, EC 4.99.1.1
   Fe2+ + Protoporphyrin → 2 H+ + Protoheme  (cytosol)
   Genes: k141_64_119

62. Oxygen Independent coproporphyrinogen-III oxidase, EC 1.3.98.3, 1.3.99.22
   2 S-Adenosyl-L-methionine + Coproporphyrinogen III → 2 CO2 + 2 5'-Deoxyadenosine + 2 L-Methionine + Protoporphyrinogen IX  (cytosol)
   Genes: k141_14_315 or k141_64_434 or k141_64_474

63. O-Phospho-4-hydroxy-L-threonine:2-oxoglutarate aminotransferase, EC 2.6.1.52
   L-Glutamate + 2-Oxo-3-hydroxy-4-phosphobutanoate ⇌ 2-Oxoglutarate + O-Phospho-4-hydroxy-L-threonine  (cytosol)
   Genes: k141_64_348

64. 2-succinyl-5-enolpyruvyl-6-hydroxy-3-cyclohexene-1-carboxylate synthase, EC 2.2.1.9
   2-Oxoglutarate + H+ + Isochorismate → 2-succinyl-5-enolpyruvyl-6-hydroxy-3-cyclohexene-1-carboxylate + CO2  (cytosol)
   Genes: k141_38_107

65. 2-succinyl-6-hydroxy-2,4-cyclohexadiene 1-carboxylate synthase, EC 4.2.99.20
   2-succinyl-5-enolpyruvyl-6-hydroxy-3-cyclohexene-1-carboxylate → 2-Succinyl-6-hydroxy-2,4-cyclohexadiene-1-carboxylate + Pyruvate  (cytosol)
   Genes: k141_38_107

66. 4-Hydroxy-L-threonine synthase, EC 4.2.3.1
   H2O + O-Phospho-4-hydroxy-L-threonine → 4-Hydroxy-L-threonine + Phosphate  (cytosol)
   Genes: k141_49_303

67. 4-Hydroxy-L-threonine kinase, EC 2.7.1
   4-Hydroxy-L-threonine + ATP → ADP + H+ + O-Phospho-4-hydroxy-L-threonine  (cytosol)

68. Adenosyl cobinamide kinase, EC 2.7.1.156
   Adenosyl cobinamide + ATP → Adenosyl cobinamide phosphate + ADP + H+  (cytosol)
   Genes: k141_46_98

69. S-adenosylmethione:2-demethylmenaquinone methyltransferase
   2-Demethylmenaquinone 8 + S-Adenosyl-L-methionine → S-Adenosyl-L-homocysteine + H+ + Menaquinone 8  (cytosol)
   Genes: k141_49_25

70. L-aspartate oxidase
   L-Aspartate + Menaquinone 8 → H+ + Iminoaspartate + Menaquinol 8  (cytosol)
   Genes: k141_8_15

71. Quinolinate synthase, EC 2.5.1.72
   Dihydroxyacetone phosphate + Iminoaspartate → 2 H2O + Phosphate + Quinolinate  (cytosol)
   Genes: k141_8_38

72. Nicotinate-nucleotide diphosphorylase (carboxylating), EC 2.4.2.19
   2 H+ + 5-Phospho-alpha-D-ribose 1-diphosphate + Quinolinate → CO2 + Nicotinate D-ribonucleotide + Diphosphate  (cytosol)
   Genes: k141_38_10

73. 4-amino-2-methyl-5-phosphomethylpyrimidine synthetase
   5-amino-1-(5-phospho-D-ribosyl)imidazole + H2O + NAD+ → 4-Amino-2-methyl-5-phosphomethylpyrimidine + 2 Formate + 3 H+ + NADH  (cytosol)
   Genes: k141_46_35

74. Phosphomethylpyrimidine kinase, EC 2.7.4.7
   4-Amino-2-methyl-5-phosphomethylpyrimidine + ATP → 2-Methyl-4-amino-5-hydroxymethylpyrimidine diphosphate + ADP  (cytosol)
   Genes: k141_14_77 or k141_64_22

75. Aspartate 1-decarboxylase, EC 4.1.1.11, 4.1.1.15
   L-Aspartate + H+ → Beta-Alanine + CO2  (cytosol)
   Genes: k141_11_99 or k141_49_443

76. Pantothenate synthase, EC 6.3.2.1
   Beta-Alanine + ATP + (R)-Pantoate → AMP + H+ + (R)-Pantothenate + Diphosphate  (cytosol)
   Genes: k141_11_100

77. Pantothenate kinase, EC 2.7.1.33
   ATP + (R)-Pantothenate → D-4'-Phosphopantothenate + ADP + H+  (cytosol)

78. Phosphopantothenate-cysteine ligase, EC 6.3.2.5
   D-4'-Phosphopantothenate + CTP + L-Cysteine → N-((R)-4-Phosphopantothenoyl)-L-cysteine + CMP + H+ + Diphosphate  (cytosol)
   Genes: k141_55_99

79. Phosphopantothenoylcysteine decarboxylase, EC 4.1.1.36
   N-((R)-4-Phosphopantothenoyl)-L-cysteine + H+ → CO2 + Pantetheine 4'-phosphate  (cytosol)
   Genes: k141_55_99

80. Pantetheine-phosphate adenylyltransferase, EC 2.7.7.3
   ATP + H+ + Pantetheine 4'-phosphate → Dephospho-CoA + Diphosphate  (cytosol)
   Genes: k141_8_77

81. Dephospho-CoA kinase, EC 2.7.1.24
   ATP + Dephospho-CoA → ADP + CoA + H+  (cytosol)
   Genes: k141_38_211

82. L-aspartate oxidase
   L-Aspartate + Ubiquinone-8 → H+ + Iminoaspartate + Ubiquinol-8  (cytosol)
   Genes: k141_8_15

83. L-aspartate oxidase, EC 1.5.99
   L-Aspartate + Fumarate → H+ + Iminoaspartate + Succinate  (cytosol)
   Genes: k141_8_15

84. L-aspartate oxidase, EC 1.4.3.16
   L-Aspartate + O2 → Hydrogen peroxide + H+ + Iminoaspartate  (cytosol)
   Genes: k141_8_15

85. 6-carboxyhexanoate-CoA ligase, EC 6.2.1.14
   ATP + CoA + Pimelate → AMP + Pimeloyl-CoA + Diphosphate  (cytosol)

86. 3,4-Dihydroxy-2-butanone-4-phosphate synthase, EC 4.1.99.12
   D-Ribulose 5-phosphate → 3,4-dihydroxy-2-butanone 4-phosphate + Formate  (cytosol)
   Genes: k141_20_85 or k141_49_319

87. Riboflavin synthase, EC 2.5.1.78, 2.5.1.9
   4-(1-D-Ribitylamino)-5-aminouracil + 3,4-dihydroxy-2-butanone 4-phosphate → 6,7-Dimethyl-8-(1-D-ribityl)lumazine + 2 H2O + Phosphate  (cytosol)
   Genes: k141_11_147 or k141_55_15 or (k141_11_147 and k141_55_15)

88. Riboflavin synthase, EC 2.5.1.9
   2 6,7-Dimethyl-8-(1-D-ribityl)lumazine → 4-(1-D-Ribitylamino)-5-aminouracil + Riboflavin C17H20N4O6  (cytosol)
   Genes: k141_11_147 or k141_55_15 or (k141_11_147 and k141_55_15)

89. Riboflavin kinase, EC 2.7.1.26
   ATP + Riboflavin C17H20N4O6 → ADP + FMN C17H19N4O9P + H+  (cytosol)
   Genes: k141_59_12

90. FMN adenylyltransferase, EC 2.7.7.2
   ATP + FMN C17H19N4O9P + H+ → FAD + Diphosphate  (cytosol)
   Genes: k141_59_12

91. FMN reductase, EC 1.5.1.-, 1.5.1.38, 1.5.1.39
   FMN C17H19N4O9P + H+ + NADPH → Reduced FMN + NADP+  (cytosol)
   Genes: k141_10_94 or k141_45_43

92. 1-Deoxy-D-xylulose kinase, EC 2.7.1
   ATP + 1-deoxy-D-xylulose → ADP + 1-deoxy-D-xylulose 5-phosphate + H+  (cytosol)
   Genes: k141_64_20

93. Erythrose 4-phosphate dehydrogenase, EC 1.2.1.72
   D-Erythrose 4-phosphate + H2O + NAD+ ⇌ 4-Phospho-D-erythronate + 2 H+ + NADH  (cytosol)
   Genes: k141_11_137

94. Erythronate 4-phosphate (4per) dehydrogenase, EC 1.1.1.290
   4-Phospho-D-erythronate + NAD+ ⇌ H+ + NADH + 2-Oxo-3-hydroxy-4-phosphobutanoate  (cytosol)
   Genes: k141_28_14 or k141_38_20

95. GDP diphosphokinase, EC 2.7.6.5
   ATP + GDP → AMP + H+ + Guanosine 3',5'-bis(diphosphate)  (cytosol)
   Genes: k141_49_163 or k141_64_167

96. Guanosine-3',5'-bis(diphosphate) 3'-diphosphatase, EC 3.1.7.2
   H2O + Guanosine 3',5'-bis(diphosphate) → GDP + Diphosphate  (cytosol)
   Genes: k141_11_62 or k141_49_163

97. Glutathione oxidoreductase, EC 1.8.1.7
   Oxidized glutathione + H+ + NADPH ⇌ 2 Reduced glutathione + NADP+  (cytosol)
   Genes: k141_22_21 or k141_49_340

98. Glutathione hydralase (periplasmic), EC 3.4.19.13
   Reduced glutathione + H2O → Cys Gly + L-Glutamate  (periplasm)

99. GTP cyclohydrolase I, EC 3.5.4.16
   GTP + H2O → 2-Amino-4-hydroxy-6-(erythro-1,2,3-trihydroxypropyl)dihydropteridine triphosphate + Formate + H+  (cytosol)
   Genes: k141_2_15

100. Dihydroneopterin triphosphate pyrophosphatase, EC 3.6.1.67
   2-Amino-4-hydroxy-6-(erythro-1,2,3-trihydroxypropyl)dihydropteridine triphosphate + H2O → Dihydroneopterin monophosphate + H+ + Diphosphate  (cytosol)
   Genes: k141_45_77 or k141_55_151 or k141_64_334

101. Dihydroneopterin monophosphate dephosphorylase, EC 3.6.1.-
   Dihydroneopterin monophosphate + H2O → Dihydroneopterin + Phosphate  (cytosol)
   Genes: k141_31_8 or k141_45_77 or k141_64_334

102. Dihydroneopterin aldolase reversible, EC 4.1.2.25
   Dihydroneopterin ⇌ 6-hydroxymethyl dihydropterin + Glycolaldehyde  (cytosol)
   Genes: k141_14_298 or k141_55_320

103. 6-hydroxymethyl-dihydropterin pyrophosphokinase, EC 2.7.6.3
   6-hydroxymethyl dihydropterin + ATP → 6-hydroxymethyl-dihydropterin pyrophosphate + AMP + H+  (cytosol)
   Genes: k141_49_440 or k141_53_20

104. GTP cyclohydrolase II (25drapp), EC 3.5.4.25
   GTP + 3 H2O → 2,5-Diamino-6-(ribosylamino)-4-(3H)-pyrimidinone 5'-phosphate + Formate + 2 H+ + Diphosphate  (cytosol)
   Genes: k141_49_319

105. Diaminohydroxyphosphoribosylaminopryrimidine deaminase (25drapp), EC 3.5.4.26
   2,5-Diamino-6-(ribosylamino)-4-(3H)-pyrimidinone 5'-phosphate + H2O + H+ → 5-Amino-6-(5'-phosphoribosylamino)uracil + Ammonium  (cytosol)
   Genes: k141_49_391

106. 5-amino-6-(5-phosphoribosylamino)uracil reductase, EC 1.1.1.193
   5-Amino-6-(5'-phosphoribosylamino)uracil + H+ + NADPH → 5-Amino-6-(5'-phosphoribitylamino)uracil + NADP+  (cytosol)
   Genes: k141_49_391

107. Pyrimidine phosphatase, EC 3.1.3.-, 3.1.3.104
   5-Amino-6-(5'-phosphoribitylamino)uracil + H2O → 4-(1-D-Ribitylamino)-5-aminouracil + Phosphate  (cytosol)
   Genes: k141_11_114 or (k141_11_147 and k141_55_15)

108. GTP diphosphokinase, EC 2.7.6.5
   ATP + GTP → AMP + Guanosine 3'-diphosphate 5'-triphosphate + H+  (cytosol)
   Genes: k141_49_163 or k141_64_167

109. Guanosine 3'-diphosphate 5'-triphosphate 3'-diphosphatase, EC 3.1.7.2
   Guanosine 3'-diphosphate 5'-triphosphate + H2O → GTP + Diphosphate  (cytosol)
   Genes: k141_11_62 or k141_49_163

110. Hydroxyethylthiazole kinase, EC 2.7.1.50
   4-Methyl-5-(2-hydroxyethyl)-thiazole + ATP → 4-Methyl-5-(2-phosphoethyl)-thiazole + ADP + H+  (cytosol)
   Genes: k141_14_338 or k141_2_6 or k141_46_37

111. Hydroxymethylpyrimidine kinase (ATP), EC 2.7.1.49
   4-Amino-5-hydroxymethyl-2-methylpyrimidine + ATP → 4-Amino-2-methyl-5-phosphomethylpyrimidine + ADP + H+  (cytosol)
   Genes: k141_64_22

112. Isochorismate synthase, EC 5.4.4.2
   Chorismate ⇌ Isochorismate  (cytosol)
   Genes: k141_38_107 or k141_38_108

113. Lipoate-ATP adenylate transferase, EC 2.7.7.63, 6.3.1.20
   ATP + Lipoate + H+ → Lipoyl-AMP + Diphosphate  (cytosol)
   Genes: k141_12_67

114. Lipoyl-adenylate protein ligase
   Lipoyl-AMP → AMP + Lipoate (protein bound)  (cytosol)
   Genes: k141_12_67

115. 3-methyl-2-oxobutanoate hydroxymethyltransferase, EC 2.1.2.11
   3-Methyl-2-oxobutanoate + H2O + 5,10-Methylenetetrahydrofolate → 2-Dehydropantoate + 5,6,7,8-Tetrahydrofolate  (cytosol)
   Genes: k141_64_171

116. 2-dehydropantoate 2-reductase, EC 1.1.1.169
   2-Dehydropantoate + H+ + NADPH → NADP+ + (R)-Pantoate  (cytosol)
   Genes: k141_14_227

117. NAD diphosphatase, EC 3.6.1.22, 3.6.1.9
   H2O + NAD+ → AMP + 2 H+ + NMN  (cytosol)
   Genes: k141_22_23 or k141_46_134 or k141_64_17

118. Nicotinamide-nucleotide adenylyltransferase, EC 2.7.7.1, 2.7.7.18
   ATP + H+ + NMN → NAD+ + Diphosphate  (cytosol)
   Genes: k141_14_180

119. Nicotinamide-nucleotide amidase, EC 3.5.1.42
   H2O + NMN → Ammonium + Nicotinate D-ribonucleotide  (cytosol)
   Genes: k141_46_106

120. NAD kinase, EC 2.7.1.23
   ATP + NAD+ → ADP + H+ + NADP+  (cytosol)
   Genes: k141_2_1

121. NAD nucleosidase, EC 3.2.2.5, 3.2.2.6, 3.5.1.-
   H2O + NAD+ → ADPribose + H+ + Nicotinamide  (cytosol)

122. NAD synthase (nh3), EC 6.3.1.5, 6.3.5.1
   ATP + Deamino-NAD+ + Ammonium → AMP + H+ + NAD+ + Diphosphate  (cytosol)
   Genes: k141_55_257

123. Nicotinic acid mononucleotide pyrophosphorylase, EC 6.3.4.21
   ATP + H2O + Nicotinate + 5-Phospho-alpha-D-ribose 1-diphosphate → ADP + Nicotinate D-ribonucleotide + Phosphate + Diphosphate  (cytosol)
   Genes: k141_14_20

124. Ribosylnicotinamide kinase, EC 2.7.1.22
   ATP + N Ribosylnicotinamide → ADP + H+ + NMN  (cytosol)

125. L threonine phosphate decarboxylase, EC 4.1.1.81
   H+ + L-Threonine O-3-phosphate → D-1-Aminopropan-2-ol O-phosphate + CO2  (cytosol)
   Genes: k141_41_6 or k141_46_93

126. Tyrosine lyase, EC 4.1.99.19
   S-Adenosyl-L-methionine + NADPH + L-Tyrosine → P-Cresol + 5'-Deoxyadenosine + Dehydroglycine + H+ + L-Methionine + NADP+  (cytosol)
   Genes: k141_46_36

127. Iron-sulfur cluster damage (peroxide, spontaneous)
   2 [4Fe-4S] iron-sulfur cluster + Hydrogen peroxide + 2 H+ → 2 [3Fe-4S] damaged iron-sulfur cluster + 2 Iron (Fe3+) + 2 H2O  (cytosol)
   Genes: none (spontaneous)

128. Iron-sulfur cluster repair
   [3Fe-4S] damaged iron-sulfur cluster + Fe2+ → [4Fe-4S] iron-sulfur cluster  (cytosol)
   Genes: k141_14_3

Subsystem: Cofactor and Prosthetic Group Biosynthesis